Path2Models BMID000000141744: Glutathione metabolism
Organism: Desulfarculus baarsii (strain ATCC 33931 / DSM 2075 / VKM B-1802 / 2st14)
8 reactions and 10 genes.
The model assigns no subsystems; reactions are grouped by the KEGG pathway of their KEGG reaction, so a group may be only a fragment of its pathway. Arrows are two-way because the pipeline did not curate directions.

1. 6-phospho-D-gluconate:NADP+ 2-oxidoreductase (decarboxylating) (MNXR2793_i), EC 1.1.1.-, 1.1.1.44
   CO(2) + D-ribulose 5-phosphate(2-) + NADPH <-> 6-phosphonatooxy-D-gluconate + NADP(+)  (intracellular)
   Genes: Deba_3180 or MetaCyc_GH2J_3233_MONOMER

2. D-glucose-6-phosphate:NADP+ 1-oxidoreductase (MNXR2456_i), EC 1.1.1.49
   H(+) + 6-O-phosphono-D-glucono-1,5-lactone + NADPH <-> NADP(+) + beta-D-glucose 6-phosphate(2-)  (intracellular)
   Genes: Deba_0223 or MetaCyc_GH2J_227_MONOMER

3. Isocitrate:NADP+ oxidoreductase (decarboxylating) (MNXR31729_i), EC 1.1.1.42
   CO(2) + 2-oxoglutarate + NADPH <-> NADP(+) + isocitrate(3-)  (intracellular)
   Genes: Deba_1275

4. S-adenosylmethioninamine:spermidine 3-aminopropyltransferase (MNXR4895_i), EC 2.5.1.16, 2.5.1.22
   H(+) + 5'-S-methyl-5'-thioadenosine + spermine(4+) <-> spermidine(3+) + S-adenosylmethioninaminium  (intracellular)
   Genes: Deba_0584 or Deba_3109 or MetaCyc_GH2J_597_MONOMER

5. S-adenosylmethioninamine:putrescine 3-aminopropyltransferase (MNXR4892_i), EC 2.5.1.16
   H(+) + spermidine(3+) + 5'-S-methyl-5'-thioadenosine <-> putrescine + S-adenosylmethioninaminium  (intracellular)
   Genes: Deba_0584 or Deba_3109 or MetaCyc_GH2J_3162_MONOMER

6. S-adenosylmethioninamine:cadaverine 3-aminopropyltransferase (MNXR60752_i), EC 2.5.1.16
   H(+) + 5'-S-methyl-5'-thioadenosine + aminopropylcadaverine <-> S-adenosylmethioninaminium + cadaverine  (intracellular)
   Genes: Deba_0584 or Deba_3109

7. R04951 (MNXR15854_i), EC 3.4.11.1, 3.4.11.2, 3.4.11.23, 3.4.13.-
   H2O + R-S-Cysteinylglycine <-> S-alkyl-L-cysteine + glycine  (intracellular)
   Genes: Deba_2989

8. L-cysteinylglycine dipeptidase (MNXR718_i), EC 3.4.11.1, 3.4.11.2, 3.4.11.23, 3.4.13.-, 3.4.13.18, 3.4.13.3
   H2O + L-cysteinylglycine <-> glycine + L-cysteine zwitterion  (intracellular)
   Genes: Deba_2989

Genes: Deba_3180, MetaCyc_GH2J_3233_MONOMER, Deba_0223, MetaCyc_GH2J_227_MONOMER, Deba_0584, Deba_3109, MetaCyc_GH2J_3162_MONOMER, MetaCyc_GH2J_597_MONOMER, Deba_2989, Deba_1275